AGORA2 Escherichia coli P0301904 3: Pyrimidine synthesis
Organism: Escherichia coli P0301904 3
23 reactions and 17 genes.

1. Carbamoyl-Phosphate Synthase (Glutamine-Hydrolysing) (CBPS), EC 6.3.5.5
   2 ATP + L-glutamine + H2O + Bicarbonate => 2 ADP + Carbamoyl phosphate + L-glutamate + 2 H+ + phosphate  (cytosol)
   Genes: 1125647.3.203_4.peg or 1125647.3.204_1.peg
   Rhea 18636; KEGG R00575; MetaNetX MNXR96485

2. aspartate carbamoyltransferase (ASPCT), EC 2.1.3.2
   L-aspartate + Carbamoyl phosphate => N-Carbamoyl-L-aspartate + H+ + phosphate  (cytosol)
   Genes: 1125647.3.4860_5.peg
   Rhea 20016; KEGG R01397; MetaNetX MNXR96080

3. Dihydroorotase (DHORTS), EC 3.5.2.3
   (S)-dihydroorotate + H2O <=> N-Carbamoyl-L-aspartate + H+  (cytosol)
   Genes: 1125647.3.1317_6.peg
   Rhea 24299; KEGG R01993; MetaNetX MNXR97428

4. CTP Synthase (Glutamine) (CTPS2), EC 6.3.4.2
   ATP + L-glutamine + H2O + UTP => ADP + CTP + L-glutamate + 2 H+ + phosphate  (cytosol)
   Genes: 1125647.3.3171_19.peg
   Rhea 26429; KEGG R00573; MetaNetX MNXR96945

5. dihydoorotic acid dehydrogenase (quinone8) (DHORD2), EC 1.3.5.2
   (S)-dihydroorotate + Ubiquinone-8 => Orotate + Ubiquinol-8  (cytosol)
   Genes: 1125647.3.1195_12.peg
   MetaNetX MNXR68704

6. Orotidine-5-phosphate pyrophosphate phosphoribosyltransferase (OROTPT), EC 2.4.2.10
   Orotate + 5-Phospho-alpha-D-ribose 1-diphosphate => Orotidine 5-phosphate + Diphosphate  (cytosol)
   Genes: 1125647.3.4202_13.peg
   MetaNetX MNXR69599

7. Orotidine-5-Phosphate Decarboxylase (OMPDC), EC 4.1.1.23
   H+ + Orotidine 5-phosphate => CO2 + UMP  (cytosol)
   Genes: 1125647.3.1563_14.peg
   Rhea 11599; KEGG R00965; MetaNetX MNXR102190

8. dihydroorotic acid (menaquinone-8) (DHORD5), EC 1.3.5.2
   (S)-dihydroorotate + Menaquinone 8 => Menaquinol 8 + Orotate  (cytosol)
   Genes: 1125647.3.1195_12.peg
   MetaNetX MNXR26702

9. Uridine Kinase (ATP:Uridine) (URIK1), EC 2.7.1.213, 2.7.1.48
   ATP + Uridine => ADP + H+ + UMP  (cytosol)
   Genes: ECP03019043_RS12355
   KEGG R00964; MetaNetX MNXR105162

10. cytidine kinase (dCTP:Cytidine) (URIK10), EC 2.7.1.48
   Cytidine + dCTP => CMP + dCDP + H+  (cytosol)
   Genes: ECP03019043_RS12355
   MetaNetX MNXR73903

11. cytidine kinase (dUTP:Cytidine) (URIK11), EC 2.7.1.48
   Cytidine + dUTP => CMP + dUDP + H+  (cytosol)
   Genes: ECP03019043_RS12355
   MetaNetX MNXR73904

12. cytidine kinase (dATP:Cytidine) (URIK12), EC 2.7.1.48
   Cytidine + dATP => CMP + dADP + H+  (cytosol)
   Genes: ECP03019043_RS12355
   MetaNetX MNXR59265

13. cytidine kinase (dGTP:Cytidine) (URIK13), EC 2.7.1.48
   Cytidine + dGTP => CMP + dGDP + H+  (cytosol)
   Genes: ECP03019043_RS12355
   MetaNetX MNXR73843

14. cytidine kinase (dTTP:Cytidine) (URIK14), EC 2.7.1.48
   Cytidine + dTTP => CMP + dTDP + H+  (cytosol)
   Genes: ECP03019043_RS12355
   MetaNetX MNXR73844

15. uridine kinase (GTP:Uridine) (URIK2), EC 2.7.1.48
   GTP + Uridine => GDP + H+ + UMP  (cytosol)
   Genes: ECP03019043_RS12355
   KEGG R00968; MetaNetX MNXR105163

16. uridine kinase (ITP:Uridine) (URIK3), EC 2.7.1.48
   ITP(3-) + Uridine => H+ + IDP(3-) + UMP  (cytosol)
   Genes: ECP03019043_RS12355
   KEGG R00970; MetaNetX MNXR105164

17. uridine kinase (UTP:Uridine) (URIK4), EC 2.7.1.48
   Uridine + UTP => H+ + UDP + UMP  (cytosol)
   Genes: ECP03019043_RS12355
   MetaNetX MNXR73712

18. uridine kinase (dCTP:Uridine) (URIK5), EC 2.7.1.48
   dCTP + Uridine => dCDP + H+ + UMP  (cytosol)
   Genes: ECP03019043_RS12355
   MetaNetX MNXR73895

19. uridine kinase (dUTP:Uridine) (URIK6), EC 2.7.1.48
   dUTP + Uridine => dUDP + H+ + UMP  (cytosol)
   Genes: ECP03019043_RS12355
   MetaNetX MNXR73896

20. uridine kinase (dATP:Uridine) (URIK7), EC 2.7.1.48
   dATP + Uridine => dADP + H+ + UMP  (cytosol)
   Genes: ECP03019043_RS12355
   MetaNetX MNXR59266

21. uridine kinase (dGTP:Uridine) (URIK8), EC 2.7.1.48
   dGTP + Uridine => dGDP + H+ + UMP  (cytosol)
   Genes: ECP03019043_RS12355
   MetaNetX MNXR73814

22. uridine kinase (dTTP:Uridine) (URIK9), EC 2.7.1.48
   dTTP + Uridine => dTDP + H+ + UMP  (cytosol)
   Genes: ECP03019043_RS12355
   MetaNetX MNXR73845

23. yUMP synthetase (YUMPS), EC 4.2.1.70
   alpha-D-Ribose 5-phosphate + uracil <=> H2O + Pseudouridine 5-phosphate  (cytosol)
   Genes: (ECP03019043_RS11145 and ECP03019043_RS06385) or (ECP03019043_RS11815 and ECP03019043_RS22440 and ECP03019043_RS09880 and ECP03019043_RS16210 and ECP03019043_RS17155 and ECP03019043_RS16725)
   MetaNetX MNXR70083